One subsystem of Path2Models BMID000000141893, a genome-scale metabolic model of Arthrobacter phenanthrenivorans (strain DSM 18606 / JCM 16027 / LMG 23796 / Sphe3): 30 reactions and 58 genes.
The model assigns no subsystems; reactions are grouped by the KEGG pathway of their KEGG reaction, so a group may be only a fragment of its pathway. Arrows are two-way because the pipeline did not curate directions.

1. (S)-3-Hydroxybutanoyl-CoA hydro-lyase, EC 4.2.1.-, 4.2.1.116, 4.2.1.17, 4.2.1.55
   H2O + crotonoyl-CoA(4-) <-> (S)-3-hydroxybutanoyl-CoA(4-)  (intracellular)
   Genes: Asphe3_05230 or Asphe3_05250 or MetaCyc_GJHZ_523_MONOMER or MetaCyc_GJHZ_3445_MONOMER

2. (S)-3-Hydroxybutanoyl-CoA:NADP+ oxidoreductase, EC 1.1.1.157, 1.1.1.35
   H(+) + acetoacetyl-CoA(4-) + NADPH <-> (S)-3-hydroxybutanoyl-CoA(4-) + NADP(+)  (intracellular)
   Genes: Asphe3_20040 or Asphe3_31880

3. 4-hydroxybenzoate,NADPH:oxygen oxidoreductase (3-hydroxylating), EC 1.14.13.2, 1.14.13.33
   H2O + 3,4-dihydroxybenzoate + NADP(+) <-> H(+) + 4-hydroxybenzoate + dioxygen + NADPH  (intracellular)
   Genes: Asphe3_38690 or MetaCyc_GJHZ_3856_MONOMER

4. 4-hydroxybenzoate,NADH:oxygen oxidoreductase (3-hydroxylating), EC 1.14.13.33
   H2O + 3,4-dihydroxybenzoate + NAD(+) <-> H(+) + NADH(2-) + 4-hydroxybenzoate + dioxygen  (intracellular)
   Genes: Asphe3_38690

5. benzene,NADH:oxygene 1,2-oxidoreductase, EC 1.14.12.3
   H(+) + NADH(2-) + benzene + dioxygen <-> cis-1,2-dihydrobenzene-1,2-diol + NAD(+)  (intracellular)
   Genes: Asphe3_18240 or MetaCyc_GJHZ_3994_MONOMER

6. cis-1,2-dihydrobenzene-1,2-diol:NAD+ oxidoreductase, EC 1.3.1.19
   H(+) + NADH(2-) + catechol <-> cis-1,2-dihydrobenzene-1,2-diol + NAD(+)  (intracellular)
   Genes: MetaCyc_GJHZ_3997_MONOMER

7. (1R,6S)-1,6-dihydroxycyclohexa-2,4-diene-1-carboxylate:NAD+ oxidoreductase (decarboxylating), EC 1.3.1.25
   NADH(2-) + CO(2) + catechol <-> (1R,6S)-1,6-dihydroxycyclohexa-2,4-diene-1-carboxylate + NAD(+)  (intracellular)
   Genes: Asphe3_35130 or MetaCyc_GJHZ_3503_MONOMER

8. R05621, EC 1.14.12.10
   H(+) + NADH(2-) + benzoate + dioxygen <-> (1R,6S)-1,6-dihydroxycyclohexa-2,4-diene-1-carboxylate + NAD(+)  (intracellular)
   Genes: Asphe3_35150 or Asphe3_35160 or MetaCyc_GJHZ_3506_MONOMER

9. R05622, EC 1.14.12.10
   H(+) + benzoate + dioxygen + NADPH <-> (1R,6S)-1,6-dihydroxycyclohexa-2,4-diene-1-carboxylate + NADP(+)  (intracellular)
   Genes: Asphe3_35150 or Asphe3_35160

10. 3-oxoadipate:NADP+ oxidoreductase, EC 1.3.1.32
   H(+) + maleylacetate + NADPH <-> NADP(+) + 3-oxoadipate  (intracellular)
   Genes: MetaCyc_GJHZ_4031_MONOMER

11. 4-carboxymethylbut-3-en-4-olide enol-lactonohydrolase, EC 3.1.1.24
   H2O + 5-oxo-4,5-dihydro-2-furylacetate <-> H(+) + 3-oxoadipate  (intracellular)
   Genes: Asphe3_38830 or MetaCyc_GJHZ_3870_MONOMER

12. Succinyl-CoA:3-oxoadipate CoA-transferase, EC 2.8.3.6
   3-oxoadipate + succinyl-CoA(5-) <-> 3-oxoadipyl-CoA(5-) + succinate(2-)  (intracellular)
   Genes: Asphe3_38790 or Asphe3_38800

13. 2-Hydroxymuconate semialdehyde:NAD+ 6-oxidoreductase, EC 1.2.1.-, 1.2.1.32, 1.2.1.85
   2-Hydroxymuconate semialdehyde + H2O + NAD(+) <-> H(+) + NADH(2-) + (3E)-2-oxohex-3-enedioate  (intracellular)
   Genes: MetaCyc_GJHZ_3490_MONOMER

14. 4-Oxalocrotonate carboxy-lyase, EC 4.1.1.77
   H(+) + (3E)-2-oxohex-3-enedioate <-> CO(2) + 2-Hydroxy-2,4-pentadienoate  (intracellular)
   Genes: MetaCyc_GJHZ_3492_MONOMER

15. R02601, EC 4.2.1.-, 4.2.1.80
   H2O + 2-Hydroxy-2,4-pentadienoate <-> 4-hydroxy-2-oxopentanoate  (intracellular)
   Genes: MetaCyc_GJHZ_3970_MONOMER or MetaCyc_GJHZ_129_MONOMER or MetaCyc_GJHZ_191_MONOMER or MetaCyc_GJHZ_195_MONOMER or MetaCyc_GJHZ_483_MONOMER or MetaCyc_GJHZ_1681_MONOMER or MetaCyc_GJHZ_1697_MONOMER or MetaCyc_GJHZ_2387_MONOMER or MetaCyc_GJHZ_3488_MONOMER

16. 4-Carboxymuconolactone carboxy-lyase, EC 4.1.1.44
   H(+) + 2-(carboxylatomethyl)-5-oxo-2,5-dihydro-2-furoate(2-) <-> CO(2) + 5-oxo-4,5-dihydro-2-furylacetate  (intracellular)
   Genes: Asphe3_38820 or MetaCyc_GJHZ_3869_MONOMER

17. 5-oxo-2,5-dihydrofuran-2-acetate delta3-delat2-isomerase, EC 5.3.3.4
   5-oxo-2,5-dihydro-2-furylacetate <-> 5-oxo-4,5-dihydro-2-furylacetate  (intracellular)
   Genes: Asphe3_35110 or MetaCyc_GJHZ_3501_MONOMER

18. acetaldehyde:NAD+ oxidoreductase (CoA-acetylating), EC 1.2.1.10
   H(+) + NADH(2-) + acetyl-CoA(4-) <-> CoA + acetaldehyde + NAD(+)  (intracellular)

19. Protocatechuate:oxygen 3,4-oxidoreductase (decyclizing), EC 1.13.11.3
   2 H(+) + 3-carboxy-cis,cis-muconate(3-) <-> 3,4-dihydroxybenzoate + dioxygen  (intracellular)
   Genes: Asphe3_38850 or Asphe3_38860 or MetaCyc_GJHZ_3872_MONOMER or MetaCyc_GJHZ_3873_MONOMER

20. Protocatechuate:oxygen 4,5-oxidoreductase (decyclizing), EC 1.13.11.8
   H(+) + 4-Carboxy-2-hydroxymuconate semialdehyde <-> 3,4-dihydroxybenzoate + dioxygen  (intracellular)
   Genes: MetaCyc_GJHZ_4224_MONOMER

21. Catechol:oxygen 1,2-oxidoreductase(decyclizing), EC 1.13.11.1
   2 H(+) + cis,cis-muconate <-> catechol + dioxygen  (intracellular)
   Genes: Asphe3_35170 or MetaCyc_GJHZ_3507_MONOMER

22. Acetyl-CoA:acetyl-CoA C-acetyltransferase, EC 2.3.1.16, 2.3.1.9
   CoA + acetoacetyl-CoA(4-) <-> 2 acetyl-CoA(4-)  (intracellular)
   Genes: Asphe3_05390 or Asphe3_18290 or Asphe3_18660 or Asphe3_28310

23. R04399, EC 4.2.1.-, 4.2.1.83
   (1E)-4-oxobut-1-ene-1,2,4-tricarboxylate + H2O <-> 2-hydroxy-4-oxobutane-1,2,4-tricarboxylate  (intracellular)
   Genes: Asphe3_42350 or MetaCyc_GJHZ_4221_MONOMER

24. 4-carboxy-4-hydroxy-2-oxoadipate oxaloacetate-lyase (pyruvate-forming), EC 4.1.3.17, 4.1.3.-
   pyruvate + oxaloacetate <-> 2-hydroxy-4-oxobutane-1,2,4-tricarboxylate  (intracellular)
   Genes: Asphe3_17070 or Asphe3_42360 or MetaCyc_GJHZ_4222_MONOMER

25. 2-pyrone-4,6-dicarboxylate lactonohydrolase, EC 3.1.1.57
   H(+) + (1E)-4-oxobut-1-ene-1,2,4-tricarboxylate <-> 2-oxo-2H-pyran-4,6-dicarboxylate + H2O  (intracellular)
   Genes: Asphe3_42370 or MetaCyc_GJHZ_4223_MONOMER

26. 4-hydroxy-4-methyl-2-oxoglutarate pyruvate-lyase (pyruvate-forming), EC 4.1.3.17
   2 pyruvate <-> 4-hydroxy-4-methyl-2-oxoglutarate(2-)  (intracellular)
   Genes: Asphe3_17070 or Asphe3_42360 or MetaCyc_GJHZ_4222_MONOMER

27. 2-Carboxy-2,5-dihydro-5-oxofuran-2-acetate lyase (decyclizing), EC 5.5.1.2
   H(+) + 3-carboxy-cis,cis-muconate(3-) <-> 2-(carboxylatomethyl)-5-oxo-2,5-dihydro-2-furoate(2-)  (intracellular)
   Genes: Asphe3_38840 or MetaCyc_GJHZ_3871_MONOMER

28. 3-carboxy-2,5-dihydro-5-oxofuran-2-acetate lyase (decyclizing), EC 5.5.1.5
   3-carboxy-cis,cis-muconate(3-) <-> 2-(carboxylatomethyl)-5-oxo-2,5-dihydrofuran-2-ide-3-carboxylate  (intracellular)
   Genes: MetaCyc_GJHZ_395_MONOMER

29. 2,5-Dihydro-5-oxofuran-2-acetate lyase (decyclizing), EC 5.5.1.1
   H(+) + cis,cis-muconate <-> 5-oxo-2,5-dihydro-2-furylacetate  (intracellular)
   Genes: MetaCyc_GJHZ_3500_MONOMER

30. 2-Hydroxy-2-hydropyrone-4,6-dicarboxylate lyase (decyclizing), EC 5.5.1.1
   4-carboxy-2-hydroxymuconate semialdehyde hemiacetal <-> 4-Carboxy-2-hydroxymuconate semialdehyde  (intracellular)

Genes: Asphe3_05230, Asphe3_05250, MetaCyc_GJHZ_523_MONOMER, MetaCyc_GJHZ_3445_MONOMER, Asphe3_05390, Asphe3_18290, Asphe3_18660, Asphe3_28310, Asphe3_18240, MetaCyc_GJHZ_3994_MONOMER, Asphe3_38690, MetaCyc_GJHZ_3856_MONOMER, Asphe3_38850, Asphe3_38860, MetaCyc_GJHZ_3872_MONOMER, MetaCyc_GJHZ_3873_MONOMER, Asphe3_42350, MetaCyc_GJHZ_4221_MONOMER, Asphe3_42370, MetaCyc_GJHZ_4223_MONOMER, Asphe3_17070, Asphe3_42360, MetaCyc_GJHZ_4222_MONOMER, Asphe3_38840, MetaCyc_GJHZ_3871_MONOMER, Asphe3_38820, MetaCyc_GJHZ_3869_MONOMER, Asphe3_20040, Asphe3_31880, Asphe3_35130, MetaCyc_GJHZ_3503_MONOMER, Asphe3_38830, MetaCyc_GJHZ_3870_MONOMER, Asphe3_35110, MetaCyc_GJHZ_3501_MONOMER, Asphe3_35170, MetaCyc_GJHZ_3507_MONOMER, Asphe3_35150, Asphe3_35160, MetaCyc_GJHZ_3506_MONOMER, Asphe3_38790, Asphe3_38800, MetaCyc_GJHZ_3970_MONOMER, MetaCyc_GJHZ_129_MONOMER, MetaCyc_GJHZ_191_MONOMER, MetaCyc_GJHZ_195_MONOMER, MetaCyc_GJHZ_483_MONOMER, MetaCyc_GJHZ_1681_MONOMER, MetaCyc_GJHZ_1697_MONOMER, MetaCyc_GJHZ_2387_MONOMER, MetaCyc_GJHZ_3488_MONOMER, MetaCyc_GJHZ_3492_MONOMER, MetaCyc_GJHZ_3490_MONOMER, MetaCyc_GJHZ_395_MONOMER, MetaCyc_GJHZ_4031_MONOMER, MetaCyc_GJHZ_3500_MONOMER, MetaCyc_GJHZ_3997_MONOMER, MetaCyc_GJHZ_4224_MONOMER

Subsystem: Benzoate degradation